One subsystem of Path2Models BMID000000140812, a genome-scale metabolic model of Tsukamurella paurometabola (strain ATCC 8368 / DSM 20162 / JCM 10117 / NBRC 16120 / NCTC 13040): 30 reactions and 44 genes.
The model assigns no subsystems; reactions are grouped by the KEGG pathway of their KEGG reaction, so a group may be only a fragment of its pathway. Arrows are two-way because the pipeline did not curate directions.

1. Acetyl-CoA:acetyl-CoA C-acetyltransferase, EC 2.3.1.16, 2.3.1.9
   CoA + acetoacetyl-CoA(4-) <-> 2 acetyl-CoA(4-)  (intracellular)
   Genes: Tpau_0341 or Tpau_0428 or Tpau_1265 or Tpau_3820 or Tpau_3822 or Tpau_3832 or Tpau_4182
   KEGG R00238

2. acetyl-CoA:propanoyl-CoA 2-C-acetyltransferase, EC 2.3.1.16, 2.3.1.9
   CoA + 2-methylacetoacetyl-CoA(4-) <-> acetyl-CoA(4-) + propionyl-CoA(4-)  (intracellular)
   Genes: Tpau_0775
   KEGG R00927

3. (S)-3-hydroxy-3-methylglutaryl-CoA acetoacetate-lyase (acetyl-CoA-forming), EC 4.1.3.4
   acetoacetate + acetyl-CoA(4-) <-> (3S)-3-hydroxy-3-methylglutaryl-CoA(5-)  (intracellular)
   KEGG R01360

4. (S)-3-Hydroxy-3-methylglutaryl-CoA hydro-lyase (trans-3-methylglutaconyl-CoA-forming), EC 4.2.1.18
   H2O + 3-methylglutaconyl-CoA <-> (3S)-3-hydroxy-3-methylglutaryl-CoA(5-)  (intracellular)
   KEGG R02085

5. Propanoyl-CoA:carbon-dioxide ligase (ADP-forming), EC 6.4.1.3
   H(+) + (S)-methylmalonyl-CoA(5-) + ADP + phosphate <-> ATP + bicarbonate + propionyl-CoA(4-)  (intracellular)
   Genes: Tpau_1043 or Tpau_2829
   KEGG R01859

6. 3-Methylcrotonoyl-CoA:carbon-dioxide ligase (ADP-forming), EC 6.4.1.4
   H(+) + ADP + phosphate + 3-methylglutaconyl-CoA <-> ATP + 3-methylbut-2-enoyl-CoA + bicarbonate  (intracellular)
   Genes: Tpau_3321
   KEGG R04138

7. 3-Hydroxyisopentyl-CoA hydro-lyase, EC 4.2.1.17
   H2O + 3-methylbut-2-enoyl-CoA <-> 3-hydroxyisovaleryl-CoA  (intracellular)
   Genes: Tpau_2831 or Tpau_2936 or Tpau_3363 or Tpau_3816 or Tpau_3826 or Tpau_3837 or Tpau_3941 or Tpau_4183
   KEGG R04137

8. 3-methylbutanoyl-CoA:(acceptor) 2,3-oxidoreductase, EC 1.3.8.4, 1.3.8.7, 1.3.99.10, 1.3.99.3
   H(+) + isovaleryl-CoA + FAD <-> H(+) + FADH2 + 3-methylbut-2-enoyl-CoA  (intracellular)
   Genes: Tpau_1860 or Tpau_2682 or Tpau_2827 or Tpau_3029 or Tpau_4117
   KEGG R04095

9. (S)-Methylmalonate semialdehyde:NAD+ oxidoreductase (CoA-propanoylating), EC 1.2.1.27
   CoA + NAD(+) + (S)-methylmalonate semialdehyde <-> NADH(2-) + CO(2) + propionyl-CoA(4-)  (intracellular)
   Genes: Tpau_0842 or Tpau_1367 or Tpau_3070
   KEGG R00935

10. R07603, EC 1.2.4.4
   2 H(+) + (S)-3-methyl-2-oxovalerate + Thiamine diphosphate <-> CO(2) + 2-Methyl-1-hydroxybutyl-TPP  (intracellular)
   Genes: Tpau_0989 or Tpau_2717 or Tpau_3674
   KEGG R07603

11. R07604, EC 1.2.4.4
   H(+) + [Dihydrolipoyllysine-residue (2-methylpropanoyl)transferase] S-(2-methylbutanoyl)dihydrolipoyllysine + Thiamine diphosphate <-> 2-Methyl-1-hydroxybutyl-TPP + Enzyme N6-(lipoyl)lysine  (intracellular)
   Genes: Tpau_0989 or Tpau_2717 or Tpau_3674
   KEGG R07604

12. enzyme N6-(dihydrolipoyl)lysine:NAD+ oxidoreductase, EC 1.8.1.4
   H(+) + NADH(2-) + Enzyme N6-(lipoyl)lysine <-> dihydrolipoylprotein + NAD(+)  (intracellular)
   Genes: Tpau_0989 or Tpau_2717 or Tpau_3674 or Tpau_1517 or Tpau_2722
   KEGG R07618

13. (S)-2-methylbutanoyl-CoA:enzyme N6-(dihydrolipoyl)lysine S-(2-methylbutanoyl)transferase, EC 2.3.1.168
   dihydrolipoylprotein + 2-methylbutanoyl-CoA <-> CoA + [Dihydrolipoyllysine-residue (2-methylpropanoyl)transferase] S-(2-methylbutanoyl)dihydrolipoyllysine  (intracellular)
   Genes: Tpau_0989 or Tpau_2717 or Tpau_3674
   KEGG R03174

14. 3-Hydroxy-2-methylpropanoate:NAD+ oxidoreductase, EC 1.1.1.31, 1.1.1.35
   3-hydroxy-2-isobutyrate + NAD(+) <-> H(+) + NADH(2-) + (S)-methylmalonate semialdehyde  (intracellular)
   Genes: Tpau_4183 or Tpau_3068 or MetaCyc_GI2W_3102_MONOMER
   KEGG R05066

15. (S)-Methylmalonate semialdehyde:NAD+ oxidoreductase, EC 1.2.1.3
   H2O + NAD(+) + (S)-methylmalonate semialdehyde <-> 2 H(+) + NADH(2-) + methylmalonate(2-)  (intracellular)
   Genes: Tpau_4058
   KEGG R03869

16. (2S,3S)-3-hydroxy-2-methylbutanoyl-CoA:NAD+ oxidoreductase, EC 1.1.1.178, 1.1.1.35
   H(+) + NADH(2-) + 2-methylacetoacetyl-CoA(4-) <-> (2S,3S)-3-hydroxy-2-methylbutanoyl-CoA(4-) + NAD(+)  (intracellular)
   Genes: Tpau_4183
   KEGG R04203

17. (2S,3S)-3-Hydroxy-2-methylbutanoyl-CoA hydro-liase, EC 4.2.1.17
   H2O + 2-methylbut-2-enoyl-CoA <-> (2S,3S)-3-hydroxy-2-methylbutanoyl-CoA(4-)  (intracellular)
   Genes: Tpau_2831 or Tpau_2936 or Tpau_3363 or Tpau_3816 or Tpau_3826 or Tpau_3837 or Tpau_3941 or Tpau_4183
   KEGG R04204

18. L-leucine:NAD+ oxidoreductase (deaminating), EC 1.4.1.9
   H(+) + NADH(2-) + NH4(+) + 4-methyl-2-oxopentanoate <-> L-leucine zwitterion + H2O + NAD(+)  (intracellular)
   Genes: Tpau_1524
   KEGG R01088

19. L-Leucine:2-oxoglutarate aminotransferase, EC 2.6.1.42, 2.6.1.6, 2.6.1.67
   4-methyl-2-oxopentanoate + L-glutamate <-> L-leucine zwitterion + 2-oxoglutarate  (intracellular)
   Genes: Tpau_1524 or MetaCyc_GI2W_1542_MONOMER
   KEGG R01090

20. L-Valine:2-oxoglutarate aminotransferase, EC 2.6.1.42, 2.6.1.6
   3-methyl-2-oxobutanoate + L-glutamate <-> L-valine zwitterion + 2-oxoglutarate  (intracellular)
   Genes: Tpau_1524 or Tpau_0461 or MetaCyc_GI2W_1542_MONOMER
   KEGG R01214

21. L-Isoleucine:2-oxoglutarate aminotransferase, EC 2.6.1.42, 2.6.1.67
   2-oxoglutarate + L-isoleucine zwitterion <-> (S)-3-methyl-2-oxovalerate + L-glutamate  (intracellular)
   Genes: Tpau_1524 or MetaCyc_GI2W_1542_MONOMER
   KEGG R02199

22. L-Isoleucine:oxygen oxidoreductase (deaminating), EC 1.4.3.2
   H2O + L-isoleucine zwitterion + dioxygen <-> NH4(+) + hydrogen peroxide + (S)-3-methyl-2-oxovalerate  (intracellular)
   Genes: Tpau_1524
   KEGG R02197

23. L-Valine:NAD+ oxidoreductase(deaminating), EC 1.4.1.23, 1.4.1.9
   H(+) + NADH(2-) + NH4(+) + 3-methyl-2-oxobutanoate <-> L-valine zwitterion + H2O + NAD(+)  (intracellular)
   Genes: Tpau_0461 or Tpau_1524
   KEGG R01434

24. L-3-amino-isobutanoate:2-oxoglutarate aminotransferase, EC 2.6.1.22
   2-oxoglutarate + (S)-3-aminoisobutyric acid zwitterion <-> L-glutamate + (S)-methylmalonate semialdehyde  (intracellular)
   Genes: Tpau_1308
   KEGG R04188

25. 3-methyl-2-oxobutanoate:ferredoxin oxidoreductase (decarboxylating;CoA-2-methylpropanoylating), EC 1.2.7.7
   H(+) + CO(2) + reduced ferredoxin + isobutyryl-CoA <-> CoA + oxidized ferredoxin + 3-methyl-2-oxobutanoate  (intracellular)
   Genes: MetaCyc_GI2W_1801_MONOMER
   KEGG R07160

26. (R)-Methylmalonyl-CoA CoA-carbonylmutase, EC 5.4.99.2
   succinyl-CoA(5-) <-> (R)-methylmalonyl-CoA(5-)  (intracellular)
   Genes: Tpau_2104 or Tpau_2105
   KEGG R00833

27. Methylmalonyl-CoA epimerase, EC 5.1.99.1
   (R)-methylmalonyl-CoA(5-) <-> (S)-methylmalonyl-CoA(5-)  (intracellular)
   Genes: Tpau_1264
   KEGG R02765

28. (S)-3-Hydroxyisobutyryl-CoA hydro-lyase, EC 4.2.1.17
   H2O + methacrylyl-CoA <-> (S)-3-hydroxyisobutyryl-CoA  (intracellular)
   Genes: Tpau_2831 or Tpau_2936 or Tpau_3363 or Tpau_3816 or Tpau_3826 or Tpau_3837 or Tpau_3941 or Tpau_4183
   KEGG R04224

29. 2-methylpropanoyl-CoA:(acceptor) 2,3-oxidoreductase, EC 1.3.8.1, 1.3.8.7, 1.3.99.-, 1.3.99.12
   AH2 + methacrylyl-CoA <-> isobutyryl-CoA + an oxidized electron acceptor  (intracellular)
   Genes: Tpau_1860 or Tpau_2682 or Tpau_2827 or Tpau_3029 or Tpau_4117 or Tpau_0702
   KEGG R02661

30. (S)-2-methylbutanoyl-CoA:acceptor 2,3-oxidoreductase, EC 1.3.8.1, 1.3.8.7, 1.3.99.12, 1.3.99.2, 1.3.99.3
   AH2 + 2-methylbut-2-enoyl-CoA <-> 2-methylbutanoyl-CoA + an oxidized electron acceptor  (intracellular)
   Genes: Tpau_1860 or Tpau_2682 or Tpau_2827 or Tpau_3029 or Tpau_4117 or Tpau_0702
   KEGG R03172

Genes: Tpau_0989, Tpau_2717, Tpau_3674, Tpau_1517, Tpau_2722, Tpau_0341, Tpau_0428, Tpau_1265, Tpau_3820, Tpau_3822, Tpau_3832, Tpau_4182, Tpau_3321, Tpau_2831, Tpau_2936, Tpau_3363, Tpau_3816, Tpau_3826, Tpau_3837, Tpau_3941, Tpau_4183, Tpau_1524, Tpau_0461, MetaCyc_GI2W_1542_MONOMER, Tpau_0775, Tpau_3068, MetaCyc_GI2W_3102_MONOMER, Tpau_2104, Tpau_2105, Tpau_1264, Tpau_1043, Tpau_2829, Tpau_4058, Tpau_0842, Tpau_1367, Tpau_3070, Tpau_1308, Tpau_1860, Tpau_2682, Tpau_2827, Tpau_3029, Tpau_4117, Tpau_0702, MetaCyc_GI2W_1801_MONOMER

Subsystem: Valine, leucine and isoleucine degradation